A KEGG organism pathway
Organism: Shewanella baltica BA175 (Prokaryotes > Bacteria > other Gammaproteobacteria > Shewanella)
Derived from the reference map by orthology, which does not show that the pathway is active here.

## Genes
Sbal175_2333: D-alanine--D-alanine ligase [K01921; EC 6.3.2.4]
Sbal175_0802: Alanine racemase [K01775; EC 5.1.1.1]
Sbal175_3842: UDP-N-acetylmuramoylalanyl-D-glutamyl-2,6-diaminopimelate/D-alanyl-D-alanyl ligase [K01929; EC 6.3.2.10]
Sbal175_3841: Phospho-N-acetylmuramoyl-pentapeptide-transferase [K01000; EC 2.7.8.13]
Sbal175_3838: UDP-N-acetylglucosamine--N-acetylmuramyl-(pentapeptide) pyrophosphoryl-undecaprenol N-acetylglucosamine transferase [K02563; EC 2.4.1.227]

This pathway is Vancomycin resistance - Shewanella baltica BA175.
KEGG pathway sbb01502
Class: Human Diseases > Drug resistance: antimicrobial
